# Nitrogen cycle - Aeromonas jandaei
KEGG pathway ajd01310
Organism: Aeromonas jandaei (Prokaryotes > Bacteria > other Gammaproteobacteria > Aeromonas)
Genes are placed on KEGG's reference pathway by orthology. The organism may not use every step.
Only part of this genome's gene assignments is listed here.
Class: Pathway map

This map is essentially the same as map00910 Nitrogen metabolism, but an emphasis here is how chemical compounds are transformed as a biogeochemical cycle and how different microorganisms are involved in specific transformation processes represented by KEGG module M numbers. They include: nitrogen fixation of converting atmospheric nitrogen to ammonia by diazotrophs, such as Rhizobium and Klebsiella, nitrification or oxidation of ammonia to nitrite and nitrate by denitrifying bacteria, such as Nitrosospira, denitrification or reduction of nitrate ultimately to molecular nitrogen by denitrifying bacteria, such as Pseudomonas, dissimilatory nitrate reduction from nitrate to ammonia by many bacteria including Enterobacteria, and annamox or anaerobic ammonium oxidation for conversion of nitrite and ammonium ion directly to molecular nitrogen by certain Planctomycetota. In the nitrogen cycle, eukaryotes are involved only in the energy-consuming assimilatory nitrate reduction. More details of organism groups responsible for each transformation step can be viewed from Taxonomy mapping.

## Dissimilatory nitrate reduction, nitrate => ammonia (module M00530, complete in this genome)
1. Nitrate => Nitrite. Nitrite + Acceptor + H2O <=> Nitrate + Reduced acceptor (R00798, EC 1.7.99.-). Catalysed by nitrate reductase (cytochrome): napA (I6H43_17935). Alternatively: 2 Ferrocytochrome + Nitrate <=> 2 Ferricytochrome + Nitrite + H2O (R03071, EC 1.9.6.1). Catalysed by nitrate reductase (cytochrome): napA.
2. Nitrite => Ammonia. Ammonia + 3 NAD+ + 2 H2O <=> Nitrite + 3 NADH + 3 H+ (R00787, EC 1.7.1.15). Catalysed by nitrite reductase (NADH) large subunit: I6H43_11195; nitrite reductase (NADH) small subunit: nirD (I6H43_11190). Alternatively: Ammonia + 2 H2O + 6 Ferricytochrome c <=> Nitrite + 6 Ferrocytochrome c + 6 H+ (R05712, EC 1.7.2.2). Catalysed by nitrite reductase (cytochrome c-552): nrfA (I6H43_01215).

## Modules complete in this genome
* Dissimilatory nitrate reduction, nitrate => ammonia (M00530)
